AGORA2 Escherichia coli KTE7: Reactions with no subsystem
Organism: Escherichia coli KTE7
41 reactions and 19 genes.

reaction | equation | compartment | EC | gene rule | PMID
ATPS4pp: ATP synthase (four protons for one ATP), periplasmatic | ADP [cytosol] + 4 H+ [periplasm] + phosphate [cytosol] → ATP [cytosol] + H2O [cytosol] + 3 H+ [cytosol] | several | - | - | -
CYTBDpp: cytochrome oxidase bd (ubiquinol-8: 2 protons), periplasmatic | 2 H+ [cytosol] + 0.5 O2 [cytosol] + Ubiquinol-8 [cytosol] → H2O [cytosol] + 2 H+ [periplasm] + Ubiquinone-8 [cytosol] | several | - | - | -
FDH2pp: formate dehydrogenase (quinone-8: 2 protons), periplasmatic | Formate [cytosol] + 3 H+ [cytosol] + Ubiquinone-8 [cytosol] → CO2 [cytosol] + 2 H+ [periplasm] + Ubiquinol-8 [cytosol] | several | - | - | -
FDMO: FMNH2-dependent monooxygenase | Reduced FMN + Isethionic acid + O2 → FMN + glycolaldehyde + H2O + H+ + Sulfite | cytosol | 1.14.14.5 | WAW_RS17580 or WP_000055976.1 | -
FDMO2: FMNH2-dependent monooxygenase (methanesulfonate) | Reduced FMN + methanesulfonate + O2 → formaldehyde + FMN + H2O + H+ + Sulfite | cytosol | 1.14.14.34, 1.14.14.5, 1.14.14. | WP_000055976.1 or WAW_RS17580 | -
FDMO3: FMNH2-dependent monooxygenase (ethanesulfonate) | ethanesulfonate + Reduced FMN + O2 → Acetaldehyde + FMN + H2O + H+ + Sulfite | cytosol | - | WAW_RS17580 or WP_000055976.1 | -
FDMO4: FMNH2-dependent monooxygenase (butanesulfonate) | butanesulfonate + Reduced FMN + O2 → Butanal + FMN + H2O + H+ + Sulfite | cytosol | 1.14.14.5 | WP_000055976.1 or WAW_RS17580 | -
FDMO5: FMN-dependent monooxygenase (hexanesulfonate) | Reduced FMN + hexanesulfonate + O2 → FMN + H2O + H+ + hexanal + Sulfite | cytosol | - | WAW_RS17580 or WP_000055976.1 | -
FDMO6: FMNH2-dependent monooxygenase (sulfoacetate) | Reduced FMN + O2 + sulfoacetate → FMN + glyoxylate + H2O + H+ + Sulfite | cytosol | - | WAW_RS17580 or WP_000055976.1 | -
FE2DH: Fe2 NAD oxidoreductase | 2 Fe2+ + H+ + NAD+ ⇌ 2 Fe3+ + NADH | cytosol | - | WAW_RS18190 | -
bio1 | 0.0030965 10-Formyltetrahydrofolate + 0.0030965 2-Demethylmenaquinone 8 + 0.0030965 5-Methyltetrahydrofolate + 0.0030965 acyl carrier protein + 0.025011 Peptidoglycan polymer (n subunits) + 0.0030965 Adenosylcobalamin + 0.42793 L-alanine + 0.0030965 S-Adenosyl-L-methionine + 0.2467 L-arginine + 0.20083 L-asparagine + 0.20083 L-aspartate + 40.1102 ATP + 0.0030965 calcium(2+) + 0.0030965 Chloride + 0.010648 cardiolipin (tetraoctadecanoyl, n-C18:0) + 0.010648 cardiolipin (14-methyl-hexadecanoyl, anteiso-C17) + 0.010648 cardiolipin (15-methyl-hexadecanoyl, iso-C17) + 0.0030965 CoA + 0.0030965 Co2+ + 0.025011 core oligosaccharide lipid A + 0.084104 CTP + 0.0030965 Cu2+ + 0.076147 L-cysteine + 0.0157 dATP + 0.016341 dCTP + 0.016341 dGTP + DNA replication + 0.02504 dTDP-L-rhamnose + 0.0157 dTTP + 0.0030965 FAD + 0.0030965 Fe2+ + 0.0030965 Fe3+ + 0.21909 L-glutamine + 0.21909 L-glutamate + 0.50987 Glycine + 0.0030965 Reduced glutathione + 0.13541 GTP + 35.5403 H2O + 0.079264 L-histidine + 0.2418 L-isoleucine + 0.0030965 potassium + 0.02504 KDO(2)-lipid IV(A) with laurate + 0.37539 L-leucine + 0.28544 L-lysine + 0.1278 L-methionine + 0.0030965 magnesium + 0.0030965 Mn2+ + 0.0030965 Menaquinone 8 + 0.0030965 NAD+ + 0.0030965 NADP+ + 0.010648 phosphatidylethanolamine (dioctadecanoyl, n-C18:0) + 0.010648 Phosphatidylethanolamine (14-methyl-hexadecanoyl, anteiso-C17) + 0.010648 Phosphatidylethanolamine (15-methyl-hexadecanoyl, iso-C17) + 0.010648 Phosphatidylglycerol (dioctadecanoyl, n-C18:0) + 0.010648 Phosphatidylglycerol (14-methyl-hexadecanoyl, anteiso-C17) + 0.010648 Phosphatidylglycerol (15-methyl-hexadecanoyl, iso-C17) + 0.15452 L-phenylalanine + 0.0030965 Protoheme + 0.18435 L-proline + Protein biosynthesis + 0.0030965 Putrescine + 0.0030965 Pyridoxal 5-phosphate + 0.0030965 Ubiquinone-8 + 0.0030965 Riboflavin + RNA transcription + 0.17946 L-serine + 0.0030965 Siroheme + 0.0030965 sulfate + 0.0030965 Spermidine + 0.0030965 5,6,7,8-Tetrahydrofolate + 0.0030965 Thiamine diphosphate + 0.21107 L-threonine + 0.047202 L-tryptophan + 0.12068 L-tyrosine + 0.025011 Undecaprenyl diphosphate + 0.090832 UTP + 0.35223 L-valine + 0.0030965 Zinc → 0.025011 Peptidoglycan polymer (n-1 subunits) + 40 ADP + 0.0030965 apoprotein + Produced biomass + 0.0030965 Cobinamide + 0.0030965 5,6-Dimethylbenzimidazole + 40 H+ + 39.9969 phosphate + 0.4846 Diphosphate | cytosol | - | - | -
FLVRx: flavin reductase (NAD) | H+ + NADH + Riboflavin → NAD+ + Reduced riboflavin | cytosol | 1.5.1.36, 1.5.1.41 | WAW_RS19610 | -
FRDO: frdo | Reduced ferredoxin + NADP+ → Oxidized ferredoxin + H+ + NADPH | cytosol | 1.18.1.2 | WAW_RS00530 or WP_000796344.1 | -
HYD4: hydrogen:ferredoxin oxidoreductase | Reduced ferredoxin → Oxidized ferredoxin + Hydrogen | cytosol | 1.12.7.2 | - | -
HYD1pp: hydrogenase (ubiquinone-8: 2 protons), periplasmatic | Hydrogen [cytosol] + 2 H+ [cytosol] + Ubiquinone-8 [cytosol] → 2 H+ [periplasm] + Ubiquinol-8 [cytosol] | several | - | - | -
HYD2pp: Hydrogenase (menaquinone8: 2 protons), periplasmatic | Hydrogen [cytosol] + 2 H+ [cytosol] + Menaquinone 8 [cytosol] → 2 H+ [periplasm] + Menaquinol 8 [cytosol] | several | - | - | -
CYOmqpp: Cytochrome oxidase, proton pump (Menaquinol), periplasmatic | 4 H+ [cytosol] + Menaquinol 8 [cytosol] + 0.5 O2 [cytosol] → H2O [cytosol] + 4 H+ [periplasm] + Menaquinone 8 [cytosol] | several | - | - | -
NADH10: NADH dehydrogenase (menaquinone-8 & 0 protons) | H+ + Menaquinone 8 + NADH → Menaquinol 8 + NAD+ | cytosol | 1.6.5.3 | WP_001295966.1 or WAW_RS16840 | -
CYTBD2pp: cytochrome oxidase bd (menaquinol-8: 2 protons), periplasmatic | 2 H+ [cytosol] + Menaquinol 8 [cytosol] + 0.5 O2 [cytosol] → H2O [cytosol] + 2 H+ [periplasm] + Menaquinone 8 [cytosol] | several | - | - | -
DMSOR1: Dimethyl sulfoxide reductase (Menaquinol 8) | Dimethyl sulfoxide + Menaquinol 8 → Dimethyl sulfide + H2O + Menaquinone 8 | cytosol | 1.8.5.3 | WAW_RS17760 and WAW_RS17755 and WAW_RS17765 | -
DMSORmqpp: Dimethyl sulfoxide reductase (Menaquinol), periplasmatic | Dimethyl sulfoxide [periplasm] + Menaquinol 8 [cytosol] → Dimethyl sulfide [periplasm] + H2O [periplasm] + Menaquinone 8 [cytosol] | several | - | - | -
NO2rPmqpp: Ammonia-forming cytochrome c nitrite reductase, periplasmic (Menaquinol), periplasmatic | 2 H+ [periplasm] + 3 Menaquinol 8 [cytosol] + Nitrite [periplasm] → 2 H2O [periplasm] + 3 Menaquinone 8 [cytosol] + Ammonium [periplasm] | several | - | - | -
NO3R2pp: Nitrate reductase (Menaquinol-8), periplasmatic | 2 H+ [cytosol] + Menaquinol 8 [cytosol] + Nitrate [cytosol] → H2O [cytosol] + 2 H+ [periplasm] + Menaquinone 8 [cytosol] + Nitrite [cytosol] | several | - | - | -
NTRIR2x: nitrite Reductase (NADH) | 5 H+ + 3 NADH + Nitrite → 2 H2O + 3 NAD+ + Ammonium | cytosol | 1.7.1.15 | 1169317.3.4590_50.peg | -
NTRIR2y: Nitrite reductase (NADP) | 5 H+ + 3 NADPH + Nitrite → 2 H2O + 3 NADP+ + Ammonium | cytosol | 1.7.1.4 | 1169317.3.4590_50.peg | -
NTRIR5: Cytochrome c nitrite reductase | 6 Ferricytochrome c + 2 H2O + Ammonium ⇌ 6 Ferrocytochrome C + 8 H+ + Nitrite | cytosol | 1.7.2.2 | WAW_RS27095 or WAW_RS24420 | -
NO3rPmqpp: Respiratory nitrate reductase, periplasmic (Menaquinol), periplasmatic | Menaquinol 8 [cytosol] + Nitrate [periplasm] → H2O [periplasm] + Menaquinone 8 [cytosol] + Nitrite [periplasm] | several | - | - | -
NO2rPuqpp: Ammonia-forming cytochrome c nitrite reductase, periplasmic (Ubiquinol), periplasmatic | 2 H+ [periplasm] + Nitrite [periplasm] + 3 Ubiquinol-8 [cytosol] → 2 H2O [periplasm] + Ammonium [periplasm] + 3 Ubiquinone-8 [cytosol] | several | - | - | -
TMAOR1: Trimethylamine N-oxide reductase (menaquinol 8) | H+ + Menaquinol 8 + Trimethylamine N-oxide → H2O + Menaquinone 8 + trimethylamine | cytosol | 1.6.6.9 | WAW_RS17765 and WAW_RS17760 and WAW_RS17755 | -
TMAOR1epp: Trimethylamine N-oxide reductase menaquinol 8 (extracellular) irreversible, periplasmatic | H+ [periplasm] + Menaquinol 8 [cytosol] + Trimethylamine N-oxide [periplasm] → H2O [periplasm] + Menaquinone 8 [cytosol] + trimethylamine [periplasm] | several | - | - | -
TMAOR2epp: Trimethylamine N-oxide reductase demethylmenaquinol 8 (extracellular), periplasmatic | 2-Demethylmenaquinol 8 [cytosol] + H+ [periplasm] + Trimethylamine N-oxide [periplasm] ⇌ 2-Demethylmenaquinone 8 [cytosol] + H2O [periplasm] + trimethylamine [periplasm] | several | - | - | -
HYD3: Hydrogenase (Demethylmenaquinone-8: 2 protons) | 2-Demethylmenaquinone 8 + Hydrogen → 2-Demethylmenaquinol 8 | cytosol | 1.12.99.6 | (WAW_RS05145 or WAW_RS17430) and (WAW_RS05160 or WAW_RS17425) | -
DMSOR2: Dimethyl sulfoxide reductase (Demethylmenaquinol 8) | 2-Demethylmenaquinol 8 + Dimethyl sulfoxide → 2-Demethylmenaquinone 8 + Dimethyl sulfide + H2O | cytosol | 1.8.5.3 | WAW_RS17755 and WAW_RS17760 and WAW_RS17765 | -
NADH9: NADH dehydrogenase (demethylmenaquinone-8 & 0 protons) | 2-Demethylmenaquinone 8 + H+ + NADH → 2-Demethylmenaquinol 8 + NAD+ | cytosol | 1.6.5.3 | WAW_RS16840 or WP_001295966.1 | -
DMSORdmqpp: Dimethyl sulfoxide reductase (2-demethylmenaquinone), periplasmatic | 2-Demethylmenaquinol 8 [cytosol] + Dimethyl sulfoxide [periplasm] → 2-Demethylmenaquinone 8 [cytosol] + Dimethyl sulfide [periplasm] + H2O [periplasm] | several | - | - | -
TMAOR2: Trimethylamine N-oxide reductase (demethylmenaquinol 8) | 2-Demethylmenaquinol 8 + H+ + Trimethylamine N-oxide → 2-Demethylmenaquinone 8 + H2O + trimethylamine | cytosol | 1.6.6.9 | WAW_RS17765 and WAW_RS17760 and WAW_RS17755 | -
NADH5: NADH dehydrogenase (ubiquinone-8 ) | H+ + NADH + Ubiquinone-8 → NAD+ + Ubiquinol-8 | cytosol | 1.6.5.3 | WP_001295966.1 or WAW_RS16840 | -
NADH6pp: NADH dehydrogenase (ubiquinone-8 & 3.5 protons), periplasmatic | 4.5 H+ [cytosol] + NADH [cytosol] + Ubiquinone-8 [cytosol] → 3.5 H+ [periplasm] + NAD+ [cytosol] + Ubiquinol-8 [cytosol] | several | - | - | -
NO3R1pp: Nitrate reductase (Ubiquinol-8), periplasmatic | 2 H+ [cytosol] + Nitrate [cytosol] + Ubiquinol-8 [cytosol] → H2O [cytosol] + 2 H+ [periplasm] + Nitrite [cytosol] + Ubiquinone-8 [cytosol] | several | - | - | -
NO3rPuqpp: Respiratory nitrate reductase, periplasmic (Ubiquinol), periplasmatic | Nitrate [periplasm] + Ubiquinol-8 [cytosol] → H2O [periplasm] + Nitrite [periplasm] + Ubiquinone-8 [cytosol] | several | - | - | -
SNG3PQOR: sn-glycerol 3-phosphate:quinone oxidoreductase | Glycerol 3-phosphate + Chinone ⇌ Dihydroxyacetone phosphate + Hydroquinone | cytosol | - | WP_000448161.1 | -